One subsystem of myb71 (jotech/gapseq), a genome-scale metabolic model of an organism or community that the file does not name: 6 reactions and 2 genes.

reaction | equation | compartment | EC | gene rule | PMID
Nicotinate-nucleotide:dimethylbenzimidazole phospho-D-ribosyltransferase | Nicotinate ribonucleotide + Dimethylbenzimidazole ⇌ H+ + Niacin + alpha-Ribazole 5'-phosphate | cytosol | 2.4.2.21 | MYb71_1_1080 | -
alpha-ribazole 5-phosphate phosphatase | H2O + alpha-Ribazole 5'-phosphate → Phosphate + alpha-Ribazole | cytosol | 3.1.3.73 | - | -
Adenosylcobalamin 5'-phosphate synthase | alpha-Ribazole + Adenosylcobinamide-GDP ⇌ H+ + GMP + Calomide | cytosol | 2.7.8.26 | MYb71_1_1079 | -
Nicotinate-nucleotide 5-hydroxybenzimidazole phosphoribosyltransferase | Nicotinate ribonucleotide + 5-hydroxybenzimidazole → H+ + Niacin + N1-(5-Phospho-alpha-D-ribosyl)-5-hydroxybenzimidazole | cytosol | 2.4.2.21 | MYb71_1_1080 | -
adenosylcobinamide-GDP ribazoletransferase | Adenosylcobinamide-GDP + N1-(5-Phospho-alpha-D-ribosyl)-5-hydroxybenzimidazole → H+ + GMP + Coalpha-[alpha-(5-hydroxybenzimidazolyl)]-Cobeta-adenosylcobamide 5'-phosphate | cytosol | 2.7.8.26 | MYb71_1_1079 | -
adenosylcobalamin/?-ribazole phosphatase | H2O + Coalpha-[alpha-(5-hydroxybenzimidazolyl)]-Cobeta-adenosylcobamide 5'-phosphate → Phosphate + Coalpha-[alpha-(5-hydroxybenzimidazolyl)]-Cobeta-adenosylcobamide | cytosol | 3.1.3.73 | - | -

Subsystem: 2-methyladeninyl adenosylcobamide biosynthesis from adenosylcobinamide-GDP